Cardiolipin Biosynthesis CL(8:0/a-17:0/i-17:0/i-21:0) (SMP0365955)

Organism: Homo sapiens
Category: Metabolite Pathway / Metabolic

Reactions among these elements:
1. Dihydroxyacetone phosphate + NADH => Glycerol 3-phosphate + NAD; enzyme: Glycerol-3-phosphate dehydrogenase [NAD(+)], cytoplasmic (GPD1)
2. Octanoyl-CoA + Glycerol 3-phosphate => Coenzyme A + LysoPA(8:0/0:0); enzyme: Glycerol-3-phosphate acyltransferase (GPAM)
3. LysoPA(8:0/0:0) + Anteisoheptadecanoyl-CoA => Coenzyme A + PA(8:0/a-17:0); enzyme: 1-Acyl-sn-glycerol-3-phosphate acyltransferase epsilon

Proteins:
Glycerol-3-phosphate dehydrogenase [NAD(+)], cytoplasmic (GPD1, P21695); 1-Acyl-sn-glycerol-3-phosphate acyltransferase epsilon (AGPAT5, Q9NUQ2); Phosphatidate cytidylyltransferase 2 (CDS2, O95674); CDP-diacylglycerol--glycerol-3-phosphate 3-phosphatidyltransferase, mitochondrial (PGS1, Q32NB8); Phosphatidylglycerophosphatase and protein-tyrosine phosphatase 1 (PTPMT1, Q8WUK0); Cardiolipin synthase (CRLS1, Q9UJA2); Glycerol-3-phosphate acyltransferase

Genes in the diagram:
GPAM

Metabolites:
Anteisoheptadecanoyl-CoA; CDP-DG(i-17:0/i-21:0); Coenzyme A; Cytidine monophosphate; Cytidine triphosphate; Dihydroxyacetone phosphate; Glycerol 3-phosphate; Hydrogen Ion; LysoPA(8:0/0:0); NAD; NADH; Octanoyl-CoA; PA(8:0/a-17:0); PG(16:0/16:0); Phosphate; Pyrophosphate; Water

Description:
Cardiolipin (CL) is an important component of the inner mitochondrial membrane where it constitutes about 20% of the total lipid composition. It is essential for the optimal function of numerous enzymes that are involved in mitochondrial energy metabolism (Wikipedia). Cardiolipin biosynthesis occurs mainly in the mitochondria, but there also exists an alternative synthesis route for CDP-diacylglycerol that takes place in the endoplasmic reticulum. This second route may supplement this pathway. All membrane-localized enzymes are coloured dark green in the image. First, dihydroxyacetone phosphate (or glycerone phosphate) from glycolysis is used by the cytosolic enzyme glycerol-3-phosphate dehydrogenase [NAD(+)] to synthesize sn-glycerol 3-phosphate. Second, the mitochondrial outer membrane enzyme glycerol-3-phosphate acyltransferase esterifies an acyl-group to the sn-1 position of sn-glycerol 3-phosphate to form 1-acyl-sn-glycerol 3-phosphate (lysophosphatidic acid or LPA). Third, the enzyme 1-acyl-sn-glycerol-3-phosphate acyltransferase converts LPA into phosphatidic acid (PA or 1,2-diacyl-sn-glycerol 3-phosphate) by esterifying an acyl-group to the sn-2 position of the glycerol backbone. PA is then transferred to the inner mitochondrial membrane to continue cardiolipin synthesis. Fourth, magnesium-dependent phosphatidate cytidylyltransferase catalyzes the conversion of PA into CDP-diacylglycerol. Fifth, CDP-diacylglycerol--glycerol-3-phosphate 3-phosphatidyltransferase synthesizes phosphatidylglycerophosphate (PGP). Sixth, phosphatidylglycerophosphatase and protein-tyrosine phosphatase dephosphorylates PGP to form phosphatidylglycerol (PG). Last, cardiolipin synthase catalyzes the synthesis of cardiolipin by transferring a phosphatidyl group from a second CDP-diacylglycerol to PG. It requires a divalent metal cation cofactor.

References:
PMID 16678169, PMID 21173190, PMID 22409430, PMID 18238778, PMID 16460752, PMID 24549054, PMID 7772607, PMID 14702039, PMID 17974005